EMBL GEMs Campylobacter hominis ATCC BAA 381: Anaplerotic Reactions
Organism: Campylobacter hominis ATCC BAA 381
5 reactions and 4 genes.
The model file names no subsystems; reactions are grouped by the subsystem or pathway that their identifiers have in BiGG, VMH, KEGG or MetaCyc, so a group may be only a fragment of its pathway.

1. Malic enzyme (NAD) (ME1), EC 1.1.1.39
   L-Malate + NAD+ → CO2 + NADH + Pyruvate  (cytosol)
   Genes: WP_011991572.1

2. Malic enzyme (NADP) (ME2), EC 1.1.1.40
   L-Malate + NADP+ → CO2 + NADPH + Pyruvate  (cytosol)
   Genes: WP_011991572.1

3. Inorganic diphosphatase (PPA), EC 3.6.1.1
   H2O + Diphosphate → H+ + 2 Phosphate  (cytosol)
   Genes: WP_012108179.1 or WP_012108613.1

4. Inorganic triphosphatase (PPA2), EC 3.6.1.25
   H2O + Inorganic triphosphate → H+ + Phosphate + Diphosphate  (cytosol)
   Genes: WP_012108613.1

5. Phosphoenolpyruvate carboxykinase (PPCK), EC 4.1.1.49
   ATP + Oxaloacetate → ADP + CO2 + Phosphoenolpyruvate  (cytosol)
   Genes: WP_012109325.1